Cardiolipin Biosynthesis CL(13:0/i-13:0/i-19:0/25:0) (SMP0197350, PW199043)

Organism: Homo sapiens
Category: Metabolic

Summary:
Cardiolipin (CL) is an important component of the inner mitochondrial membrane where it constitutes about 20% of the total lipid composition. It is essential for the optimal function of numerous enzymes that are involved in mitochondrial energy metabolism (Wikipedia). Cardiolipin biosynthesis occurs mainly in the mitochondria, but there also exists an alternative synthesis route for CDP-diacylglycerol that takes place in the endoplasmic reticulum. This second route may supplement this pathway. All membrane-localized enzymes are coloured dark green in the image. First, dihydroxyacetone phosphate (or glycerone phosphate) from glycolysis is used by the cytosolic enzyme glycerol-3-phosphate dehydrogenase [NAD(+)] to synthesize sn-glycerol 3-phosphate. Second, the mitochondrial outer membrane enzyme glycerol-3-phosphate acyltransferase esterifies an acyl-group to the sn-1 position of sn-glycerol 3-phosphate to form 1-acyl-sn-glycerol 3-phosphate (lysophosphatidic acid or LPA). Third, the enzyme 1-acyl-sn-glycerol-3-phosphate acyltransferase converts LPA into phosphatidic acid (PA or 1,2-diacyl-sn-glycerol 3-phosphate) by esterifying an acyl-group to the sn-2 position of the glycerol backbone. PA is then transferred to the inner mitochondrial membrane to continue cardiolipin synthesis. Fourth, magnesium-dependent phosphatidate cytidylyltransferase catalyzes the conversion of PA into CDP-diacylglycerol. Fifth, CDP-diacylglycerol--glycerol-3-phosphate 3-phosphatidyltransferase synthesizes phosphatidylglycerophosphate (PGP). Sixth, phosphatidylglycerophosphatase and protein-tyrosine phosphatase dephosphorylates PGP to form phosphatidylglycerol (PG). Last, cardiolipin synthase catalyzes the synthesis of cardiolipin by transferring a phosphatidyl group from a second CDP-diacylglycerol to PG. It requires a divalent metal cation cofactor.

References:
PMID 16678169, PMID 21173190, PMID 22409430, PMID 18238778, PMID 16460752, PMID 24549054, PMID 7772607, PMID 14702039, PMID 17974005